One subsystem of KBase model GCF_000158275.2, a genome-scale metabolic model of Fusobacterium animalis 7_1: 12 reactions and 9 genes.
The model file names no subsystems; reactions are grouped by the subsystem or pathway that their identifiers have in BiGG, VMH, KEGG or MetaCyc, so a group may be only a fragment of its pathway.

1. L-Homoserine:NAD+ oxidoreductase, EC 1.1.1.3
   NAD + L-Homoserine ⇌ NADH + H+ + L-Aspartate4-semialdehyde  (cytosol)
   Genes: FSDG_RS06150

2. L-Homoserine:NADP+ oxidoreductase, EC 1.1.1.3
   NADP + L-Homoserine ⇌ NADPH + H+ + L-Aspartate4-semialdehyde  (cytosol)
   Genes: FSDG_RS06150

3. L-threonine ammonia-lyase (2-oxobutanoate-forming), EC 4.3.1.19
   L-Threonine → NH3 + 2-Oxobutyrate  (cytosol)
   Genes: FSDG_RS01340

4. ATP:L-homoserine O-phosphotransferase, EC 2.7.1.39
   ATP + L-Homoserine ⇌ ADP + H+ + O-Phospho-L-homoserine  (cytosol)
   Genes: FSDG_RS05095

5. O-phospho-L-serine phosphohydrolase, EC 3.1.3.3
   H2O + phosphoserine → Phosphate + L-Serine  (cytosol)
   Genes: FSDG_RS00425 and FSDG_RS04575

6. L-serine ammonia-lyase, EC 4.2.1.13, 4.3.1.17, 4.3.1.19
   L-Serine ⇌ NH3 + Pyruvate  (cytosol)
   Genes: FSDG_RS03580

7. L-serine hydro-lyase [adding 1-C-(indol-3-yl)glycerol 3-phosphate; L-tryptophan and glyceraldehyde-3-phosphate-forming], EC 4.2.1.20
   L-Serine + Indoleglycerol phosphate → H2O + L-Tryptophan + Glyceraldehyde3-phosphate  (cytosol)

8. 3-Phospho-D-glycerate:NAD+ 2-oxidoreductase, EC 1.1.1.95
   NAD + 3-Phosphoglycerate ⇌ NADH + H+ + 3-Phosphonooxypyruvate  (cytosol)
   Genes: FSDG_RS05305

9. D-serine ammonia-lyase, EC 4.3.1.18
   D-Serine → NH3 + Pyruvate  (cytosol)
   Genes: FSDG_RS02845

10. L-threonine acetaldehyde-lyase (glycine-forming), EC 4.1.2.5
   L-Threonine ⇌ Glycine + Acetaldehyde  (cytosol)
   Genes: FSDG_RS03180

11. ATP:L-aspartate 4-phosphotransferase, EC 2.7.2.4
   ATP + L-Aspartate → ADP + 4-Phospho-L-aspartate  (cytosol)

12. L-Aspartate-4-semialdehyde:NADP+ oxidoreductase (phosphorylating), EC 1.2.1.11
   NADPH + H+ + 4-Phospho-L-aspartate → NADP + Phosphate + L-Aspartate4-semialdehyde  (cytosol)

Subsystem: Glycine, serine and threonine metabolism